Pathway: 2-Oxocarboxylic acid metabolism - Brucella pseudintermedia
KEGG pathway bpsn01210
Organism: Brucella pseudintermedia (Prokaryotes > Bacteria > Alphaproteobacteria > Brucella)
Derived from the reference map by orthology, which does not show that the pathway is active here.
Class: Pathway map

2-Oxocarboxylic acids, also called 2-oxo acids and alpha-keto acids, are the most elementary set of metabolites that includes pyruvate (2-oxopropanoate), 2-oxobutanoate, oxaloacetate (2-oxosuccinate) and 2-oxoglutarate. This diagram illustrates the architecture of chain extension and modification reaction modules for 2-oxocarboxylic acids. The chain extension module RM001 is a tricarboxylic pathway where acetyl-CoA derived carbon is used to extend the chain length by one. The chain modification modules RM002 (including RM032) and RM033, together with a reductive amination step (RC00006 or RC00036), generate basic and branched-chain amino acids, respectively. The modification module RM030 is used in the biosynthesis of glucosinolates, a class of plant secondary metabolites, for conversion to oxime followed by addition of thio-glucose moiety. Furthermore, the chain extension from 2-oxoadipate to 2-oxosuberate is followed by coenzyme B biosynthesis in methonogenic archaea.

## Valine/isoleucine biosynthesis, pyruvate => valine / 2-oxobutanoate => isoleucine (module M00019, complete in this genome)
(1) Pyruvate => (S)-2-Acetolactate. (S)-2-Acetolactate + CO2 <=> 2 Pyruvate (R00226, EC 2.2.1.6). Catalysed by acetolactate synthase I/II/III large subunit: NIK97_04645, NIK97_06060; acetolactate synthase I/III small subunit: ilvN (NIK97_04640).
(2) (S)-2-Acetolactate <=> 3-Hydroxy-3-methyl-2-oxobutanoic acid (R05071, EC 1.1.1.86). Catalysed by ketol-acid reductoisomerase: ilvC (NIK97_04600).
(3) 3-Hydroxy-3-methyl-2-oxobutanoic acid => (R)-2,3-Dihydroxy-3-methylbutanoate. (R)-2,3-Dihydroxy-3-methylbutanoate + NADP+ <=> 3-Hydroxy-3-methyl-2-oxobutanoic acid + NADPH + H+ (R04440, EC 1.1.1.86). Catalysed by ketol-acid reductoisomerase: ilvC.
Alternative to steps 2-3: (S)-2-Acetolactate => (R)-2,3-Dihydroxy-3-methylbutanoate. (R)-2,3-Dihydroxy-3-methylbutanoate + NADP+ <=> (S)-2-Acetolactate + NADPH + H+ (R04439, EC 1.1.1.86). Catalysed by ketol-acid reductoisomerase: ilvC.
(4) (R)-2,3-Dihydroxy-3-methylbutanoate => 3-Methyl-2-oxobutanoic acid. (R)-2,3-Dihydroxy-3-methylbutanoate <=> 3-Methyl-2-oxobutanoic acid + H2O (R04441, EC 4.2.1.9). Catalysed by dihydroxy-acid dehydratase: ilvD (NIK97_09895).
(5) 3-Methyl-2-oxobutanoic acid <=> L-Valine. L-Valine + 2-Oxoglutarate <=> 3-Methyl-2-oxobutanoic acid + L-Glutamate (R01214, EC 2.6.1.42). Catalysed by branched-chain amino acid aminotransferase: NIK97_05335, NIK97_20135.
(6) New starting compound: 2-Oxobutanoate => (S)-2-Aceto-2-hydroxybutanoate. Pyruvate + 2-Oxobutanoate <=> (S)-2-Aceto-2-hydroxybutanoate + CO2 (R08648, EC 2.2.1.6). Catalysed by acetolactate synthase I/II/III large subunit: NIK97_04645, NIK97_06060; acetolactate synthase I/III small subunit: ilvN.
(7) (S)-2-Aceto-2-hydroxybutanoate <=> (R)-3-Hydroxy-3-methyl-2-oxopentanoate (R05069, EC 1.1.1.86). Catalysed by ketol-acid reductoisomerase: ilvC.
(8) (R)-3-Hydroxy-3-methyl-2-oxopentanoate => (R)-2,3-Dihydroxy-3-methylpentanoate. (R)-2,3-Dihydroxy-3-methylpentanoate + NADP+ <=> (R)-3-Hydroxy-3-methyl-2-oxopentanoate + NADPH + H+ (R05068, EC 1.1.1.86). Catalysed by ketol-acid reductoisomerase: ilvC.
(9) (R)-2,3-Dihydroxy-3-methylpentanoate => (S)-3-Methyl-2-oxopentanoic acid. (R)-2,3-Dihydroxy-3-methylpentanoate <=> (S)-3-Methyl-2-oxopentanoic acid + H2O (R05070, EC 4.2.1.9). Catalysed by dihydroxy-acid dehydratase: ilvD.
(10) (S)-3-Methyl-2-oxopentanoic acid <=> L-Isoleucine. L-Isoleucine + 2-Oxoglutarate <=> (S)-3-Methyl-2-oxopentanoic acid + L-Glutamate (R02199, EC 2.6.1.42). Catalysed by branched-chain amino acid aminotransferase: NIK97_05335, NIK97_20135.

## Citrate cycle, first carbon oxidation, oxaloacetate => 2-oxoglutarate (module M00010, complete in this genome)
(1) Oxaloacetate + Acetyl-CoA => Citrate. Citrate + CoA <=> Acetyl-CoA + H2O + Oxaloacetate (R00351, EC 2.3.3.1). Catalysed by citrate synthase: NIK97_03170, NIK97_03175, gltA (NIK97_03485).
(2) Citrate => Isocitrate. Citrate <=> cis-Aconitate + H2O (R01325, EC 4.2.1.3). Catalysed by aconitate hydratase A / 2-methylisocitrate dehydratase: acnA (NIK97_09860). Then: Isocitrate <=> cis-Aconitate + H2O (R01900, EC 4.2.1.3). Catalysed by aconitate hydratase A / 2-methylisocitrate dehydratase: acnA. Alternatively: Citrate <=> Isocitrate (R01324, EC 4.2.1.3). Catalysed by aconitate hydratase A / 2-methylisocitrate dehydratase: acnA.
(3) Isocitrate => 2-Oxoglutarate. Isocitrate + NADP+ <=> Oxalosuccinate + NADPH + H+ (R01899, EC 1.1.1.42). Catalysed by isocitrate dehydrogenase: NIK97_03730. Then: Oxalosuccinate <=> 2-Oxoglutarate + CO2 (R00268, EC 1.1.1.42). Catalysed by isocitrate dehydrogenase: NIK97_03730. Alternatively: Isocitrate + NADP+ <=> 2-Oxoglutarate + CO2 + NADPH + H+ (R00267, EC 1.1.1.42). Catalysed by isocitrate dehydrogenase: NIK97_03730.

## Ornithine biosynthesis, glutamate => ornithine (module M00028, complete in this genome)
(1) L-Glutamate => N-Acetyl-L-glutamate. Acetyl-CoA + L-Glutamate <=> CoA + N-Acetyl-L-glutamate (R00259, EC 2.3.1.1). Catalysed by glutamate N-acetyltransferase / amino-acid N-acetyltransferase: argJ (NIK97_07975).
(2) N-Acetyl-L-glutamate => N-Acetyl-L-glutamate 5-phosphate. ATP + N-Acetyl-L-glutamate <=> ADP + N-Acetyl-L-glutamate 5-phosphate (R02649, EC 2.7.2.8). Catalysed by acetylglutamate kinase: argB (NIK97_06305).
(3) N-Acetyl-L-glutamate 5-phosphate => N-Acetyl-L-glutamate 5-semialdehyde. N-Acetyl-L-glutamate 5-semialdehyde + Orthophosphate + NADP+ <=> N-Acetyl-L-glutamate 5-phosphate + NADPH + H+ (R03443, EC 1.2.1.38). Catalysed by N-acetyl-gamma-glutamyl-phosphate reductase: argC (NIK97_01440).
(4) N-Acetyl-L-glutamate 5-semialdehyde => N-Acetylornithine. N-Acetylornithine + 2-Oxoglutarate <=> N-Acetyl-L-glutamate 5-semialdehyde + L-Glutamate (R02283, EC 2.6.1.11). Catalysed by acetylornithine/N-succinyldiaminopimelate aminotransferase: NIK97_10890.
(5) N-Acetylornithine => L-Ornithine. N-Acetylornithine + L-Glutamate <=> L-Ornithine + N-Acetyl-L-glutamate (R02282, EC 2.3.1.35). Catalysed by glutamate N-acetyltransferase / amino-acid N-acetyltransferase: argJ.

## Leucine biosynthesis, 2-oxoisovalerate => 2-oxoisocaproate (module M00432, complete in this genome)
(1) 3-Methyl-2-oxobutanoic acid + Acetyl-CoA => alpha-Isopropylmalate. alpha-Isopropylmalate + CoA <=> Acetyl-CoA + 3-Methyl-2-oxobutanoic acid + H2O (R01213, EC 2.3.3.13). Catalysed by 2-isopropylmalate synthase: cimA (NIK97_00895), leuA (NIK97_05575), leuA (NIK97_15165).
(2) alpha-Isopropylmalate => (2R,3S)-3-Isopropylmalate. alpha-Isopropylmalate <=> 2-Isopropylmaleate + H2O (R03968, EC 4.2.1.33). Catalysed by 3-isopropylmalate/(R)-2-methylmalate dehydratase large subunit: leuC (NIK97_08355); 3-isopropylmalate/(R)-2-methylmalate dehydratase small subunit: leuD (NIK97_14320). Then: (2R,3S)-3-Isopropylmalate <=> 2-Isopropylmaleate + H2O (R04001, EC 4.2.1.33). Catalysed by 3-isopropylmalate/(R)-2-methylmalate dehydratase large subunit: leuC; 3-isopropylmalate/(R)-2-methylmalate dehydratase small subunit: leuD.
(3) (2R,3S)-3-Isopropylmalate => 4-Methyl-2-oxopentanoate. (2R,3S)-3-Isopropylmalate + NAD+ <=> (2S)-2-Isopropyl-3-oxosuccinate + NADH + H+ (R04426, EC 1.1.1.85). Catalysed by 3-isopropylmalate dehydrogenase: leuB (NIK97_14355). Then: 4-Methyl-2-oxopentanoate + CO2 <=> (2S)-2-Isopropyl-3-oxosuccinate (R01652). Non-enzymatic.

## Isoleucine biosynthesis, pyruvate => 2-oxobutanoate (module M00535, partly present)
(1) Pyruvate => (R)-2-Methylmalate. Reaction R07399. No gene is listed for this step.
(2) (R)-2-Methylmalate => 2-Methylmaleate. (R)-2-Methylmalate <=> 2-Methylmaleate + H2O (R03896, EC 4.2.1.35). Catalysed by 3-isopropylmalate/(R)-2-methylmalate dehydratase large subunit: leuC; 3-isopropylmalate/(R)-2-methylmalate dehydratase small subunit: leuD.
(3) 2-Methylmaleate => D-erythro-3-Methylmalate. 2-Methylmaleate + H2O <=> D-erythro-3-Methylmalate (R03898, EC 4.2.1.35). Catalysed by 3-isopropylmalate/(R)-2-methylmalate dehydratase large subunit: leuC; 3-isopropylmalate/(R)-2-methylmalate dehydratase small subunit: leuD.
(4) D-erythro-3-Methylmalate => 2-Oxobutanoate. 2-Oxobutanoate + CO2 + NADH + H+ <=> D-erythro-3-Methylmalate + NAD+ (R00994, EC 1.1.1.85). Catalysed by 3-isopropylmalate dehydrogenase: leuB.

## Further reactions
L-Aspartate => 4-Phospho-L-aspartate. ATP + L-Aspartate <=> ADP + 4-Phospho-L-aspartate (R00480, EC 2.7.2.4). Catalysed by aspartate kinase: NIK97_07920.
4-Phospho-L-aspartate => L-Aspartate 4-semialdehyde. L-Aspartate 4-semialdehyde + Orthophosphate + NADP+ <=> 4-Phospho-L-aspartate + NADPH + H+ (R02291, EC 1.2.1.11). Catalysed by aspartate-semialdehyde dehydrogenase: NIK97_14340.
Links 2-Oxoglutarate + L-Phenylalanine and L-Glutamate + Phenylpyruvate. L-Phenylalanine + 2-Oxoglutarate <=> Phenylpyruvate + L-Glutamate (R00694, EC 2.6.1.1). Catalysed by aspartate aminotransferase: NIK97_05200, NIK97_16040.
Links 2-Oxoglutarate + L-Tyrosine and L-Glutamate + 3-(4-Hydroxyphenyl)pyruvate. L-Tyrosine + 2-Oxoglutarate <=> 3-(4-Hydroxyphenyl)pyruvate + L-Glutamate (R00734, EC 2.6.1.1). Catalysed by aspartate aminotransferase: NIK97_05200, NIK97_16040.
2-Oxoglutarate => Succinyl-CoA. 2-Oxoglutarate + CoA + NAD+ <=> Succinyl-CoA + CO2 + NADH + H+ (R08549, EC 1.2.1.105). Catalysed by 2-oxoglutarate dehydrogenase E1 component: NIK97_08430; dihydrolipoyl dehydrogenase: lpdA (NIK97_03375), lpdA (NIK97_08405), lpdA (NIK97_12740); 2-oxoglutarate dehydrogenase E2 component (dihydrolipoamide succinyltransferase): odhB (NIK97_08425).
2-Oxoadipate => Glutaryl-CoA. 2-Oxoadipate + CoA + NAD+ <=> Glutaryl-CoA + CO2 + NADH + H+ (R01933, EC 1.2.1.-). Catalysed by dihydrolipoyl dehydrogenase: lpdA; 2-oxoglutarate dehydrogenase E2 component (dihydrolipoamide succinyltransferase): odhB.
Pyruvate => Acetyl-CoA. Pyruvate + CoA + NAD+ <=> Acetyl-CoA + CO2 + NADH + H+ (R00209, EC 1.2.1.104). Catalysed by pyruvate dehydrogenase E1 component subunit alpha: pdhA (NIK97_03395); pyruvate dehydrogenase E1 component subunit beta: NIK97_03390; dihydrolipoyl dehydrogenase: lpdA; pyruvate dehydrogenase E2 component (dihydrolipoyllysine-residue acetyltransferase): NIK97_03385, NIK97_17730.
3-Methyl-2-oxobutanoic acid => 2-Methylpropanoyl-CoA. 3-Methyl-2-oxobutanoic acid + CoA + NAD+ <=> 2-Methylpropanoyl-CoA + CO2 + NADH + H+ (R01210, EC 1.2.1.25). Catalysed by 2-oxoisovalerate dehydrogenase E1 component subunit alpha: NIK97_12725; 2-oxoisovalerate dehydrogenase E1 component subunit beta: NIK97_12730; dihydrolipoyl dehydrogenase: lpdA; 2-oxoisovalerate dehydrogenase E2 component (dihydrolipoyl transacylase): NIK97_12735.
2-Oxobutanoate <=> (S)-2-Aminobutanoate. (S)-2-Aminobutanoate + 2-Oxoglutarate <=> 2-Oxobutanoate + L-Glutamate (R10991, EC 2.6.1.42). Catalysed by branched-chain amino acid aminotransferase: NIK97_05335, NIK97_20135.
(S)-3-Methyl-2-oxopentanoic acid => (S)-2-Methylbutanoyl-CoA. (S)-3-Methyl-2-oxopentanoic acid + CoA + NAD+ <=> (S)-2-Methylbutanoyl-CoA + CO2 + NADH + H+ (R03171, EC 1.2.1.25). Catalysed by 2-oxoisovalerate dehydrogenase E1 component subunit alpha: NIK97_12725; 2-oxoisovalerate dehydrogenase E1 component subunit beta: NIK97_12730; dihydrolipoyl dehydrogenase: lpdA; 2-oxoisovalerate dehydrogenase E2 component (dihydrolipoyl transacylase): NIK97_12735.
Oxaloacetate <=> L-Aspartate. L-Aspartate + 2-Oxoglutarate <=> Oxaloacetate + L-Glutamate (R00355, EC 2.6.1.1). Catalysed by aspartate aminotransferase: NIK97_05200, NIK97_16040.
alpha-Isopropylmalate => (2R,3S)-3-Isopropylmalate. (2R,3S)-3-Isopropylmalate <=> alpha-Isopropylmalate (R10170, EC 4.2.1.33). Catalysed by 3-isopropylmalate/(R)-2-methylmalate dehydratase large subunit: leuC; 3-isopropylmalate/(R)-2-methylmalate dehydratase small subunit: leuD.
(2R,3S)-3-Isopropylmalate => 4-Methyl-2-oxopentanoate. (2R,3S)-3-Isopropylmalate + NAD+ <=> 4-Methyl-2-oxopentanoate + CO2 + NADH + H+ (R10052, EC 1.1.1.85). Catalysed by 3-isopropylmalate dehydrogenase: leuB.
4-Methyl-2-oxopentanoate <=> L-Leucine. L-Leucine + 2-Oxoglutarate <=> 4-Methyl-2-oxopentanoate + L-Glutamate (R01090, EC 2.6.1.42). Catalysed by branched-chain amino acid aminotransferase: NIK97_05335, NIK97_20135.
4-Methyl-2-oxopentanoate => 3-Methylbutanoyl-CoA. 4-Methyl-2-oxopentanoate + CoA + NAD+ <=> 3-Methylbutanoyl-CoA + CO2 + NADH + H+ (R01651, EC 1.2.1.25). Catalysed by 2-oxoisovalerate dehydrogenase E1 component subunit alpha: NIK97_12725; 2-oxoisovalerate dehydrogenase E1 component subunit beta: NIK97_12730; dihydrolipoyl dehydrogenase: lpdA; 2-oxoisovalerate dehydrogenase E2 component (dihydrolipoyl transacylase): NIK97_12735.
2-(2'-Methylthio)ethylmalic acid <=> 3-(2'-Methylthio)ethylmalic acid (R08620, EC 4.2.1.170). Catalysed by 3-isopropylmalate/(R)-2-methylmalate dehydratase large subunit: leuC.
Links 2-Oxo-5-methylthiopentanoic acid and Homomethionine. 2-Oxo-5-methylthiopentanoic acid + L-Amino acid <=> Homomethionine + 2-Oxo acid (R08622, EC 2.6.1.-). Catalysed by branched-chain amino acid aminotransferase: NIK97_05335, NIK97_20135.
2-(3'-Methylthio)propylmalic acid <=> 3-(3'-Methylthio)propylmalic acid (R08624, EC 4.2.1.170). Catalysed by 3-isopropylmalate/(R)-2-methylmalate dehydratase large subunit: leuC.
Links 2-Oxo-6-methylthiohexanoic acid and Dihomomethionine. 2-Oxo-6-methylthiohexanoic acid + L-Amino acid <=> Dihomomethionine + 2-Oxo acid (R08626, EC 2.6.1.-). Catalysed by branched-chain amino acid aminotransferase: NIK97_05335, NIK97_20135.
2-(4'-Methylthio)butylmalic acid <=> 3-(4'-Methylthio)butylmalic acid (R08628, EC 4.2.1.170). Catalysed by 3-isopropylmalate/(R)-2-methylmalate dehydratase large subunit: leuC.
2-(5'-Methylthio)pentylmalic acid <=> 3-(5'-Methylthio)pentylmalic acid (R08634, EC 4.2.1.170). Catalysed by 3-isopropylmalate/(R)-2-methylmalate dehydratase large subunit: leuC.
2-(6'-Methylthio)hexylmalic acid <=> 3-(6'-Methylthio)hexylmalic acid (R08641, EC 4.2.1.170). Catalysed by 3-isopropylmalate/(R)-2-methylmalate dehydratase large subunit: leuC.
2-(7'-Methylthio)heptylmalic acid <=> 3-(7'-Methylthio)heptylmalic acid (R08645, EC 4.2.1.170). Catalysed by 3-isopropylmalate/(R)-2-methylmalate dehydratase large subunit: leuC.

## Modules complete in this genome
Valine/isoleucine biosynthesis, pyruvate => valine / 2-oxobutanoate => isoleucine (M00019)
Ornithine biosynthesis, glutamate => ornithine (M00028)
Citrate cycle, first carbon oxidation, oxaloacetate => 2-oxoglutarate (M00010)
Citrate cycle, second carbon oxidation, 2-oxoglutarate => oxaloacetate (M00011)
Leucine biosynthesis, 2-oxoisovalerate => 2-oxoisocaproate (M00432)
Pyruvate oxidation, pyruvate => acetyl-CoA (M00307)

## Related pathways
Citrate cycle (TCA cycle); Arginine biosynthesis; Alanine, aspartate and glutamate metabolism; Glycine, serine and threonine metabolism; Cysteine and methionine metabolism; Valine, leucine and isoleucine biosynthesis; Lysine biosynthesis; Lysine degradation; Pyruvate metabolism; Propanoate metabolism; Methane metabolism
